Pathway: Novobiocin biosynthesis - Burkholderia sp. PAMC 26561
KEGG pathway bum00401
Organism: Burkholderia sp. PAMC 26561 (Prokaryotes > Bacteria > Betaproteobacteria > Burkholderia)
Derived from the reference map by orthology, which does not show that the pathway is active here.
Class: Metabolism > Biosynthesis of other secondary metabolites

[Reactions]
* L-Tyrosine <=> 3-(4-Hydroxyphenyl)pyruvate. L-Tyrosine + 2-Oxoglutarate <=> 3-(4-Hydroxyphenyl)pyruvate + L-Glutamate (R00734, EC 2.6.1.57, 2.6.1.9). Catalysed by histidinol-phosphate aminotransferase: AXG89_01500, AXG89_03970, AXG89_07285, AXG89_13560; aromatic-amino-acid transaminase: AXG89_00060.
* Prephenate => 3-(4-Hydroxyphenyl)pyruvate. Prephenate + NAD+ <=> 3-(4-Hydroxyphenyl)pyruvate + CO2 + NADH + H+ (R01728, EC 1.3.1.12). Catalysed by prephenate dehydrogenase: AXG89_01495.

[Compounds on the reference map, across all species]
L-Tyrosine; L-Proline; Prephenate; 3-(4-Hydroxyphenyl)pyruvate; Coumermycin A1; Novobiocin; Clorobiocin; 3-Dimethylallyl-4-hydroxyphenylpyruvate; 3-Dimethylallyl-4-hydroxymandelic acid; 3-Dimethylallyl-4-hydroxybenzoate; 3-Dimethylallyl-4-hydroxybenzaldehyde; 3-Dimethylallyl-beta-hydroxy-L-tyrosyl-[pcp]; L-Tyrosyl-[pcp]; beta-Hydroxy-L-tyrosyl-[pcp]; beta-Keto-L-tyrosyl-[pcp]; 2-Hydroxy-beta-keto-L-tyrosyl-[pcp]; 3-Amino-4,7-dihydroxycoumarin; 3-Amino-4,7-dihydroxy-8-chlorocoumarin; L-Prolyl-[pcp]; Chlorobiocic acid; Novclobiocin 105; Novclobiocin 104; Novobiocic acid; Demethyldecarbamoylnovobiocin; Decarbamoylnovobiocin; 3-Methylpyrrole-2,4-dicarboxylic acid; Coumermic acid; Coumermycin D; dTDP-5-dimethyl-L-lyxose; Pyrrole-2-carbonyl-[pcp]; 8-Demethylnovobiocic acid; 5-[[(4,7-Dihydroxy-2-oxo-2H-1-benzopyran-3-yl)amino]carbonyl]-4-methyl-1H-pyrrole-3-carboxylate

[Related pathways]
* Arginine and proline metabolism; Phenylalanine, tyrosine and tryptophan biosynthesis; Polyketide sugar unit biosynthesis
